L-lysine degradation I in an organism or community that the file does not name
Subsystem of MGYG000316505.gff (ParkinsonLab/ChickenGIT_modeling), a genome-scale metabolic model of an organism or community that the file does not name. It holds 4 reactions and 3 genes.

reaction | equation | compartment | EC | gene rule | PMID
3-aminopropanal:NAD+ oxidoreductase | 2 H+ + NADH + beta-Alanine ⇌ H2O + NAD + 3-Aminopropanal | cytosol | 1.2.1.3, 1.1.1.70 | MGYG000316505_12_25449_26753 or MGYG000316505_7_53212_51797 | -
glutarate-semialdehyde:NAD+ oxidoreductase | H2O + NAD + 5-Oxopentanoate ⇌ 2 H+ + NADH + Glutarate | cytosol | 1.2.1.20 | MGYG000316505_7_53260_51785 | -
4-aminobutanal:NAD+ 1-oxidoreductase | H2O + NAD + 4-Aminobutanal → 2 H+ + NADH + GABA | cytosol | 1.2.1.3, 1.1.1.70 | MGYG000316505_12_25449_26753 or MGYG000316505_7_53212_51797 | -
1-pyrroline dehydrogenase | 2 H2O + NAD + 1-Pyrroline → 2 H+ + NADH + GABA | cytosol | 1.2.1.19, 1.5.1.35 | MGYG000316505_7_53260_51785 | -